O-glycan degradation in Escherichia coli 178900
Subsystem of AGORA2 Escherichia coli 178900, a genome-scale metabolic model of Escherichia coli 178900, version 2.01. It holds 5 reactions and 2 genes.

- CMP-N-acetyl-beta-neuraminate(2-) + ganglioside GM1 <-> CMP + GD1b + proton in the cytosol. GD1b synthase, encoded by EC178900_RS04455.
- N-Acetyl-D-galactosaminyl-1,4-beta-N-acetylneuraminyl-2,3-alpha-D- galactosyl-1,4-beta-D-glucosylceramide + CMP-N-acetyl-beta-neuraminate(2-) <-> CMP + GD2 + proton in the cytosol. GD2 synthase, encoded by EC178900_RS04455.
- CMP-N-acetyl-beta-neuraminate(2-) + GT1a <-> CMP + GQ1 + proton in the cytosol. GQ1 synthase, encoded by EC178900_RS04455.
- CMP-N-acetyl-beta-neuraminate(2-) + N-acetylneuraminosyl-D-galactosyl-N-acetyl-D-galactosaminyl-(N-acetylneuraminosyl)-D-galactosyl-D-glucosylceramide dianion <-> CMP + GT1b + proton in the cytosol. GT1b synthase, encoded by EC178900_RS04455.
- GT1b + Water -> N-acetylneuraminate + GD1b in the cytosol. Sialidase, Cytosol (Neu2), encoded by WP_001383373.1.